# Biosynthesis of nucleotide sugars - Bifidobacterium catenulatum DSM 16992 = JCM 1194 = LMG 11043
KEGG pathway bcat01250
Organism: Bifidobacterium catenulatum DSM 16992 = JCM 1194 = LMG 11043 (Prokaryotes > Bacteria > Actinomycetota > Bifidobacterium)
Projected from a reference pathway through KEGG orthologs, so not all of it need apply to this organism.
Only part of this genome's gene assignments is listed here.
Class: Pathway map

[UDP-MurNAc biosynthesis, Fru-6P => UDP-MurNAc (module M00995, complete in this genome)]
(1) D-Fructose 6-phosphate => D-Glucosamine 6-phosphate. L-Glutamine + D-Fructose 6-phosphate <=> L-Glutamate + D-Glucosamine 6-phosphate (R00768, EC 2.6.1.16). Catalysed by glutamine---fructose-6-phosphate transaminase (isomerizing): BBCT_0455.
(2) D-Glucosamine 6-phosphate => alpha-D-Glucosamine 1-phosphate. alpha-D-Glucosamine 1-phosphate <=> D-Glucosamine 6-phosphate (R02060, EC 5.4.2.10). Catalysed by phosphoglucosamine mutase: BBCT_1338.
(3) alpha-D-Glucosamine 1-phosphate => N-Acetyl-alpha-D-glucosamine 1-phosphate. Acetyl-CoA + alpha-D-Glucosamine 1-phosphate <=> CoA + N-Acetyl-alpha-D-glucosamine 1-phosphate (R05332, EC 2.3.1.157). Catalysed by bifunctional UDP-N-acetylglucosamine pyrophosphorylase / glucosamine-1-phosphate N-acetyltransferase: BBCT_0889.
(4) N-Acetyl-alpha-D-glucosamine 1-phosphate => UDP-N-acetyl-alpha-D-glucosamine. UTP + N-Acetyl-alpha-D-glucosamine 1-phosphate <=> Diphosphate + UDP-N-acetyl-alpha-D-glucosamine (R00416, EC 2.7.7.23). Catalysed by bifunctional UDP-N-acetylglucosamine pyrophosphorylase / glucosamine-1-phosphate N-acetyltransferase: BBCT_0889.
(5) UDP-N-acetyl-alpha-D-glucosamine => UDP-N-acetyl-3-(1-carboxyvinyl)-D-glucosamine. Phosphoenolpyruvate + UDP-N-acetyl-alpha-D-glucosamine <=> UDP-N-acetyl-3-(1-carboxyvinyl)-D-glucosamine + Orthophosphate (R00660, EC 2.5.1.7). Catalysed by UDP-N-acetylglucosamine 1-carboxyvinyltransferase: BBCT_0165.
(6) UDP-N-acetyl-3-(1-carboxyvinyl)-D-glucosamine => UDP-N-acetylmuramate. UDP-N-acetylmuramate + NAD+ <=> UDP-N-acetyl-3-(1-carboxyvinyl)-D-glucosamine + NADH + H+ (R03191, EC 1.3.1.98). Catalysed by UDP-N-acetylmuramate dehydrogenase: BBCT_0278. Alternatively: UDP-N-acetylmuramate + NADP+ <=> UDP-N-acetyl-3-(1-carboxyvinyl)-D-glucosamine + NADPH + H+ (R03192, EC 1.3.1.98). Catalysed by UDP-N-acetylmuramate dehydrogenase: BBCT_0278.

[UDP-Glc biosynthesis, Glc => UDP-Glc (module M00549, complete in this genome)]
(1) alpha-D-Glucose => alpha-D-Glucose 6-phosphate. Polyphosphate + alpha-D-Glucose <=> Polyphosphate + alpha-D-Glucose 6-phosphate (R02189, EC 2.7.1.63). Catalysed by polyphosphate glucokinase: BBCT_1068.
(2) alpha-D-Glucose 6-phosphate => D-Glucose 1-phosphate. D-Glucose 1-phosphate <=> alpha-D-Glucose 6-phosphate (R00959, EC 5.4.2.2). Catalysed by phosphoglucomutase: BBCT_0349.
(3) D-Glucose 1-phosphate => UDP-glucose. UTP + D-Glucose 1-phosphate <=> Diphosphate + UDP-glucose (R00289, EC 2.7.7.9). Catalysed by UTP--glucose-1-phosphate uridylyltransferase: BBCT_0958.

[UDP-Gal biosynthesis, Gal => UDP-Gal (module M00554, complete in this genome)]
(1) alpha-D-Galactose => alpha-D-Galactose 1-phosphate. ATP + alpha-D-Galactose <=> ADP + alpha-D-Galactose 1-phosphate (R01092, EC 2.7.1.6). Catalysed by galactokinase: BBCT_1361.
(2) alpha-D-Galactose 1-phosphate => UDP-alpha-D-galactose. UDP-glucose + alpha-D-Galactose 1-phosphate <=> D-Glucose 1-phosphate + UDP-alpha-D-galactose (R00955, EC 2.7.7.12). Catalysed by UDPglucose--hexose-1-phosphate uridylyltransferase: BBCT_1362.

[UDP-Galf biosynthesis, UDP-Glc => UDP-Galf (module M01004, complete in this genome)]
(1) UDP-glucose <=> UDP-alpha-D-galactose (R00291, EC 5.1.3.2). Catalysed by UDP-glucose 4-epimerase: BBCT_0380.
(2) UDP-alpha-D-galactose <=> UDP-alpha-D-galactofuranose (R00505, EC 5.4.99.9). Catalysed by UDP-galactopyranose mutase: BBCT_0142, BBCT_1543.

[Further reactions]
  dTDP-glucose => dTDP-4-oxo-6-deoxy-D-glucose. dTDP-glucose <=> dTDP-4-oxo-6-deoxy-D-glucose + H2O (R06513, EC 4.2.1.46). Catalysed by dTDP-glucose 4,6-dehydratase: BBCT_1540.
  D-Glucose 1-phosphate => ADP-glucose. ATP + D-Glucose 1-phosphate <=> Diphosphate + ADP-glucose (R00948, EC 2.7.7.27). Catalysed by glucose-1-phosphate adenylyltransferase: BBCT_0763.
  alpha-D-Glucose 6-phosphate <=> D-Fructose 6-phosphate (R13199, EC 5.3.1.9). Catalysed by glucose-6-phosphate isomerase: BBCT_0215.
  UDP-L-arabinose <=> UDP-L-arabinofuranose (R09009, EC 5.4.99.9). Catalysed by UDP-galactopyranose mutase: BBCT_0142, BBCT_1543.
  D-Fructose => D-Fructose 6-phosphate. ATP + D-Fructose <=> ADP + D-Fructose 6-phosphate (R00760, EC 2.7.1.4). Catalysed by fructokinase: BBCT_1203.

[Modules complete in this genome]
  UDP-Glc biosynthesis, Glc => UDP-Glc (M00549)
  UDP-Gal biosynthesis, Gal => UDP-Gal (M00554)
  UDP-GlcNAc biosynthesis, prokaryotes, Fru-6P => UDP-GlcNAc (M00909)
  UDP-MurNAc biosynthesis, Fru-6P => UDP-MurNAc (M00995)
  UDP-Galf biosynthesis, UDP-Glc => UDP-Galf (M01004)
